Reactions with no subsystem in Parageobacillus thermoglucosidasius (part 3 of 3)
Subsystem of Parageobacillus thermoglucosidasius NCIMB 11955 genome-scale model (HaijiaoShi/BIM), a genome-scale metabolic model of Parageobacillus thermoglucosidasius. It holds 376 reactions and 114 genes.

reaction | equation | compartment | EC | gene rule | PMID
ICHORT: Isochorismate pyruvate-hydrolase | Water + Isochorismate => Pyruvate + 2,3-Dihydro-2,3-dihydroxybenzoate | cytosol | 3.3.2.1 | G_RTMO03326 [RTMO03326] | -
DHBD: 2,3-dihydro-2,3-dihydroxybenzoate:NAD+ oxidoreductase | NAD+ + 2,3-Dihydro-2,3-dihydroxybenzoate <=> 2,3-Dihydroxybenzoate + NADH + H+ | cytosol | 1.3.1.28 | G_RTMO03329 [RTMO03329] | -
DHBS: ATP:2,3-dihydroxybenzoate adenylyltransferase | 2,3-Dihydroxybenzoate + ATP + H+ => Pyrophosphate + (2,3-Dihydroxybenzoyl)adenylate | cytosol | 2.7.7.58 | G_RTMO03327 [RTMO03327] | -
PDH: pyruvate dehydrogenase complex | CoA + Pyruvate + NAD+ => CO2 + Acetyl-CoA + NADH | cytosol | 1.2.1.-, 1.8.1.4, 1.2.1.51, 1.2.4.1, 2.3.1.12 | G_RTMO00827 [RTMO00827] or G_RTMO00137 [RTMO00137] or G_RTMO00828 [RTMO00828] or G_RTMO03630 [RTMO03630] or G_RTMO03629 [RTMO03629] or G_RTMO01601 [RTMO01601] or G_RTMO04026 [RTMO04026] or G_RTMO00832 [RTMO00832] or G_RTMO01152 [RTMO01152] or G_RTMO00831 [RTMO00831] or G_RTMO00139 [RTMO00139] or G_RTMO00135 [RTMO00135] or G_RTMO00138 [RTMO00138] | -
CHLACOR: chloride:oxygen oxidoreductase | Chloride + Oxygen + H+ => Chlorous acid | cytosol | 1.13.11.49 | G_RTMO04840 [RTMO04840] | -
H2MB4POR: dimethyallyl diphosphate:NADP+ oxidoreductase | 1-Hydroxy-2-methyl-2-butenyl + NADPH + H+ => Water + Dimethylallyl + NADP+ | cytosol | 1.17.1.2 | G_RTMO00109 [RTMO00109] | -
IPPPNADHOR: isopentenyl-diphosphate:NAD+ oxidoreductase | 1-Hydroxy-2-methyl-2-butenyl + NADH + H+ => Water + Isopentenyl + NAD+ | cytosol | 1.17.1.2 | G_RTMO00109 [RTMO00109] | -
HEPDPP: Octaprenyl diphosphate synthase | Isopentenyl + all-trans-Heptaprenyl => all-trans-Octaprenyl diphosphate + Pyrophosphate + 2 H+ | cytosol | 2.5.1.- | G_RTMO00808 [RTMO00808] or G_RTMO00417 [RTMO00417] | -
HEXTT: Heptaprenyl synthase | Isopentenyl + all-trans-Hexaprenyl => Pyrophosphate + H+ + all-trans-Heptaprenyl | cytosol | 2.5.1.- | G_RTMO00808 [RTMO00808] or G_RTMO00417 [RTMO00417] | -
PPTT: Hexaprenyl synthase | Isopentenyl + all-trans-Pentaprenyl => Pyrophosphate + all-trans-Hexaprenyl + H+ | cytosol | 2.5.1.- | G_RTMO00808 [RTMO00808] or G_RTMO00417 [RTMO00417] | -
GGTT: geranylgeranyl-diphosphate:isopentenyl-diphosphate transtransferase | Isopentenyl + Geranylgeranyl => Pyrophosphate + H+ + all-trans-Pentaprenyl | cytosol | 2.5.1.81 | G_RTMO00417 [RTMO00417] or G_RTMO00808 [RTMO00808] | -
GTBIHY: Hydrolysis of Gentiobiose | Water + Gentiobiose => 2 D-Glucose | cytosol | - | G_RTMO06028 [RTMO06028] | -
TURAHY: Hydrolysis of Turanose | Water + D-Turanose => D-Fructose + D-Glucose | cytosol | - | G_RTMO06030 [RTMO06030] | -
DGLCN5R: 5-dehydro-D-gluconate reductase | NADPH + H+ + 5-Dehydro-D-gluconate => D-Gluconate + NADP+ | cytosol | 1.1.1.69 | G_RTMO06034 [RTMO06034] | -
BGAL: methyl-beta-galactosidase | Water + Methyl D-glucopyranoside => D-Glucose + Methanol | cytosol | - | G_RTMO06036 [RTMO06036] | -
TAG1PK: D-Tagatose-1-phosphate kinase | ATP + H+ + D-Tagatose 1-phosphate => ADP + D-Tagatose 1,6-bisphosphate | cytosol | - | G_RTMO06039 [RTMO06039] | -
ATPS4r: ATP synthase (four protons for one ATP) | ADP [cytosol] + Orthophosphate [cytosol] + 4 Proton [extracellular space] <=> Water [cytosol] + ATP [cytosol] + 3 H+ [cytosol] | several | 7.1.2.2 | G_RTMO06049 [RTMO06049] | -
RU5PHY: Hydrolysis of L-Ribulose-5-phosphate | Water + L-Ribulose 5-phosphate => L-Ribulose + H+ + Orthophosphate | cytosol | - | G_RTMO06062 [RTMO06062] | -
XU5PHY: Hydrolysis of L-Xylulose-5-phosphate | Water + D-Xylulose 5-phosphate => D-Xylulose + H+ + Orthophosphate | cytosol | - | G_RTMO06063 [RTMO06063] | -
M6PHY: Hydrolysis of Mannose-6-phosphate | Water + D-Mannose-6-phosphate => D-Mannose + H+ + Orthophosphate | cytosol | - | G_RTMO06064 [RTMO06064] | -
prediction_R11398: beta-D-mannopyranosyl-(1->2)-D-mannopyranose:phosphate alpha-D-mannosyltransferase | <=> D-Mannose [cytosol] + Orthophosphate [cytosol] + C21336 [cytosol] + D-Mannose 1-phosphate [extracellular space] | several | 2.4.1.339 | - | -
METabc: Transport of L-Methionine | Water [cytosol] + ATP [cytosol] + L-Methionine [extracellular space] => L-Methionine [cytosol] + H+ [cytosol] + ADP [cytosol] + Orthophosphate [cytosol] | several | - | G_RTMO06105 [RTMO06105] | -
ACCR: acceptor regeneration | NAD+ + Hydrogen-acceptor => NADH + Acceptor | cytosol | - | G_RTMO06124 [RTMO06124] | -
ACCR2: acceptor regeneration variant 2 | NADPH + Acceptor 2 => NADP+ + Hydrogen-Acceptor 2 | cytosol | - | G_RTMO06125 [RTMO06125] | -
DHNCOAT: 1,4-dihydroxy-2-napthoyl-CoA thioesterase | Water + 1,4-Dihydroxy-2-naphthoyl-CoA => CoA + 2 H+ + 1,4-Dihydroxy-2-naphthoate | cytosol | - | G_RTMO06127 [RTMO06127] | -
AI2K: Autoinducer-2 kinase | (4S)-4,5-Dihydroxypentan-2,3-dione + ATP => H+ + ADP + (4S)-4-hydroxy-5-phosphonooxypentane-2,3-dione | cytosol | - | G_RTMO06128 [RTMO06128] | -
PAI2I: Phospho-AI-2 isomerase | (4S)-4-hydroxy-5-phosphonooxypentane-2,3-dione => 3-hydroxy-5-phosphonooxypentane-2,4-dione | cytosol | - | G_RTMO06129 [RTMO06129] | -
PAI2T: 3-hydroxy-2,4-pentadione 5-phosphate thiolase | CoA + H+ + 3-hydroxy-5-phosphonooxypentane-2,4-dione => Acetyl-CoA + Glyceronephosphate | cytosol | - | G_RTMO06130 [RTMO06130] | -
ALKP: Glycerone phosphate phosphohydrolase | Water + Glyceronephosphate => Glycerone + H+ + Orthophosphate | cytosol | 3.1.3.-, 3.1.3.2, 3.1.3.1 | G_RTMO01667 [RTMO01667] | -
5DOAN: 5-deoxyadenosine nuclosidase | Water + 5'-Deoxyadenosine => Adenine + Deoxyribose | cytosol | - | G_RTMO06134 [RTMO06134] | -
OIVD3: 2-oxoisovalerate dehydrogenase (acylating; 3-methyl-2-oxopentanoate) | CoA + NAD+ + (S)-3-Methyl-2-oxopentanoic + 4 H+ => (S)-2-Methylbutanoyl-CoA + CO2 + NADH | cytosol | 1.2.1.25 | G_RTMO06149 [RTMO06149] | -
ACYLACP: Pseudoreaction to create general acyl-ACP chain | 0.041 Octadecanoyl-[acyl-carrier protein] + 0.347 Hexadecanoyl-[acp] + 0.025 Tetradecanoyl-[acp] + 0.027 Pentadecanoyl-ACP(n-C15:0ACP) + 0.024 Heptadecanoyl-ACP(n-C17:0ACP) + 0.006 2methyl-tetradecanoyl-ACP(anteiso-C15:0ACP) + 0.037 2methyl-hexadecanoyl-ACP(anteiso-C17:0ACP) + 0.096 3-methyl-tetradecanoyl-ACP(iso-C15:0ACP) + 0.114 3-methyl-hexadecanoyl-ACP(iso-C17:0ACP) + 0.004 2-methyl-Tridecanoyl-ACP(iso-C14:0ACP) + 0.279 2-Methyl-Pentadecanoyl-ACP(iso-C16:0ACP) => Generic Acyl-ACP fatty acid | cytosol | - | G_RTMO06153 [RTMO06153] | -
SALGT: UDPglucose:salicyl-alcohol beta-D-glucosyltransferase | UDP-glucose + Salicyl => UDP + Salicin | cytosol | 2.4.1.172 | G_RTMO06158 [RTMO06158] | -
DM_amob_c: S-Adenosyl-4-methylthio-2-oxobutanoate sink | S-Adenosyl-4-methylthio-2-oxobutanoate => | cytosol | - | G_RTMO06168 [RTMO06168] | -
DM_nonal_c: Nonanal sink | Nonanal => | cytosol | - | G_RTMO06172 [RTMO06172] | -
DM_diur_c: dialurate sink | dialurate => | cytosol | - | G_RTMO06174 [RTMO06174] | -
prediction_R00162: ATP:protein phosphotransferase; | <=> ATP + ADP + Protein + Phosphoprotein | cytosol | 2.7.11.1 | - | -
prediction_R00184: P1,P4-bis(5'-adenosyl)-tetraphosphate adenylohydrolase | <=> Water [cytosol] + ATP [cytosol] + P1,P4-Bis(5'-adenosyl) tetraphosphate [cytosol] + AMP C10H12N5O7P [extracellular space] | several | 3.6.1.17 | - | -
prediction_R00299: ATP:D-glucose 6-phosphotransferase | <=> ATP [cytosol] + ADP [cytosol] + Glucose 6-phosphate [cytosol] + C00029 [extracellular space] | several | 2.7.1.2 | - | -
prediction_R00375: Deoxyadenosine 5'-triphosphate:DNA deoxynucleotidyltransferase (DNA-directed) | <=> dATP + Pyrophosphate + 2 DNA | cytosol | 2.7.7.7 | - | -
prediction_R00376: Deoxyguanosine 5'-triphosphate:DNA deoxynucleotidyltransferase (DNA-directed) | <=> Pyrophosphate + dGTP + 2 DNA | cytosol | 2.7.7.7 | - | -
prediction_R00377: Deoxycytidine triphosphate:DNA deoxynucleotidyltransferase (DNA-directed) | <=> Pyrophosphate + dCTP + 2 DNA | cytosol | 2.7.7.7 | - | -
prediction_R00378: deoxythymidine triphosphate:DNA deoxynucleotidyltransferase (DNA-directed) | <=> Pyrophosphate + dTTP + 2 DNA | cytosol | 2.7.7.7 | - | -
prediction_R00390: long-chain-fatty-acid:CoA ligase (AMP-forming) | <=> Pyrophosphate [cytosol] + ATP [cytosol] + AMP C10H12N5O7P [extracellular space] + Higher fatty acid [cytosol] + Coenzyme A [extracellular space] + Long-chain acyl-CoA [cytosol] | several | 6.2.1.3 | - | -
prediction_R00446: L-lysine:NAD+ 6-oxidoreductase (deaminating) | <=> Water + Ammonium + NAD+ + NADH + L-Lysine + H+ + L 2 Aminoadipate 6 semialdehyde C6H11NO3 | cytosol | 1.4.1.18 | - | -
prediction_R02317: (S)-2-amino-6-oxohexanoate hydro-lyase (spontaneous) | <=> Water + L 2 Aminoadipate 6 semialdehyde C6H11NO3 + 2,3,4,5-Tetrahydropyridine-2-carboxylate | cytosol | 1.4.1.18 | - | -
prediction_R10054: L-lysine:NAD+ 6-oxidoreductase (deaminating) | <=> Ammonium + NAD+ + NADH + L-Lysine + H+ + 2,3,4,5-Tetrahydropyridine-2-carboxylate | cytosol | 1.4.1.18 | - | -
prediction_R03658: L-lysine:tRNALys ligase (AMP-forming) | <=> Pyrophosphate [cytosol] + ATP [cytosol] + L-Lysine [cytosol] + AMP C10H12N5O7P [extracellular space] + TRNA(Lys) [cytosol] + L-Lysine-tRNA (Lys) [cytosol] | several | 6.1.1.6 | - | -
prediction_R11190 | <=> Water [cytosol] + L-Lysine [cytosol] + L-alanine-D-glutamate [extracellular space] + C21160 [cytosol] | several | 3.4.14.13 | - | -
prediction_R10938: L-alanyl-D-glutamate epimerase | <=> L-alanine-D-glutamate + L-alanine-L-glutamate | extracellular space | 5.1.1.20 | - | -
prediction_R00485: L-asparagine amidohydrolase | <=> Water [cytosol] + Ammonium [cytosol] + L-Asparagine [extracellular space] + L-Aspartate [extracellular space] | several | 3.5.1.1 | - | -
prediction_R03648: L-Asparagine:tRNA(Asn) ligase (AMP-forming) | <=> Pyrophosphate [cytosol] + ATP [cytosol] + L-Asparagine [extracellular space] + AMP C10H12N5O7P [extracellular space] + TRNA Asn C10H17O10PR2 [cytosol] + L-Asparaginyl-tRNA(Asn) [cytosol] | several | 6.1.1.22 | - | -
prediction_R00489: L-aspartate 1-carboxy-lyase (beta-alanine-forming) | <=> CO2 [cytosol] + beta-Alanine [cytosol] + L-Aspartate [extracellular space] | several | 4.1.1.11 | - | -
prediction_R05577: L-Aspartate:tRNA(Asp) ligase (AMP-forming) | <=> Pyrophosphate [cytosol] + ATP [cytosol] + L-Aspartate [extracellular space] + AMP C10H12N5O7P [extracellular space] + TRNA(Asp) [cytosol] + L-Aspartyl-tRNA(Asp) [cytosol] | several | 6.1.1.12 | - | -
prediction_R00719: ITP phosphohydrolase | <=> Water [cytosol] + Orthophosphate [cytosol] + ITP C10H11N4O14P3 [extracellular space] + IDP C10H11N4O11P2 [extracellular space] | several | 3.6.1.73 | - | -
prediction_R00720: Inosine 5'-triphosphate pyrophosphohydrolase | <=> Water [cytosol] + IMP [cytosol] + Pyrophosphate [cytosol] + ITP C10H11N4O14P3 [extracellular space] | several | 3.6.1.66 | - | -
prediction_R00919: propanoyl-CoA:NADP+ 2-oxidoreductase; | <=> Propenoyl-CoA + NADPH + NADP+ + H+ + Propanoyl-CoA | cytosol | 1.3.1.84 | - | -
prediction_R00977: 5,6-dihydrouracil:NAD+ oxidoreductase | <=> NAD+ [cytosol] + NADH [cytosol] + H+ [cytosol] + Uracil [cytosol] + 5,6-dihydrouracil [extracellular space] | several | 1.3.1.1 | - | -
prediction_R01074: biotin:CoA ligase (AMP-forming); | <=> Pyrophosphate + ATP + Biotin + Biotinyl-5-AMP | cytosol | 6.3.4.15 | - | -
prediction_R05145: Biotinyl-5'-AMP:apo-[carboxylase] ligase (AMP-forming) | <=> AMP C10H12N5O7P [extracellular space] + Biotinyl-5-AMP [cytosol] + Apo-[carboxylase] [cytosol] + Holo-[carboxylase] [cytosol] | several | 6.3.4.15 | - | -
prediction_R04562: Biotin:apo-[acetyl-CoA:carbondioxide ligase (ADP-forming)] ligase (AMP-forming) | <=> Pyrophosphate [cytosol] + ATP [cytosol] + Biotin [cytosol] + AMP C10H12N5O7P [extracellular space] + Apo-[acetyl-CoA carboxylase] [cytosol] + Holo-[acetyl-CoA carboxylase] [cytosol] | several | 6.3.4.15 | - | -
prediction_R01185: 1D-myo-inositol 1-phosphate phosphohydrolase | <=> Water [cytosol] + myo-Inositol [cytosol] + Orthophosphate [cytosol] + 1D-myo-Inositol 1-phosphate [extracellular space] | several | 3.1.3.25 | - | -
prediction_R01186: 1D-myo-inositol 4-phosphate phosphohydrolase | <=> Water + myo-Inositol + Orthophosphate + 1D-myo-Inositol 4-phosphate | cytosol | 3.1.3.25 | - | -
prediction_R01187: 1D-myo-inositol 3-phosphate phosphohydrolase | <=> Water + myo-Inositol + Orthophosphate + 1D-myo-Inositol 3-phosphate | cytosol | 3.1.3.25 | - | -
prediction_R07343: myo-inositol-phosphate phosphohydrolase | <=> Water + myo-Inositol + Orthophosphate + myo-Inositol phosphate | cytosol | 3.1.3.25 | - | -
prediction_R01232: P1,P4-bis(5'-guanosyl)-tetraphosphate guanylylhydrolase | <=> Water + GMP + GTP + P1,P4-Bis(5'-guanosyl) tetraphosphate | cytosol | 3.6.1.17 | - | -
prediction_R01280: Palmitate:CoA ligase (AMP-forming) | <=> Pyrophosphate [cytosol] + Palmitoyl-CoA [cytosol] + ATP [cytosol] + AMP C10H12N5O7P [extracellular space] + Coenzyme A [extracellular space] + Hexadecanoate (n-C16:0) [cytosol] | several | 6.2.1.3 | - | -
prediction_R01353: ATP:propanoate phosphotransferase | <=> ATP + Propanoyl phosphate + ADP + Propionate | cytosol | 2.7.2.1 | - | -
prediction_R01414: 5,6-dihydrothymine:NAD+ oxidoreductase | <=> NAD+ + NADH + H+ + 5,6-Dihydrothymine + Thymine C5H6N2O2 | cytosol | 1.3.1.1 | - | -
prediction_R11026: (R)-5,6-dihydrothymine:NAD+ oxidoreductase | <=> NAD+ + NADH + H+ + Thymine C5H6N2O2 + C21028 | cytosol | 1.3.1.1 | - | -
prediction_R01567: ATP:thymidine 5'-phosphotransferase | <=> Thymidine [cytosol] + ATP [cytosol] + ADP [cytosol] + DTMP C10H13N2O8P [extracellular space] | several | 2.7.1.21 | - | -
prediction_R01579: D-Glutamine amidohydrolase | <=> Water + Ammonium + D-Glutamate + D-Glutamine | cytosol | 3.5.1.2 | - | -
prediction_R01600: ATP:beta-D-glucose 6-phosphotransferase | <=> ATP + ADP + beta-D-Glucose + Beta D glucose 6 phosphate | cytosol | 2.7.1.2 | - | -
prediction_R01602: D-glucose 1-epimerase | <=> beta-D-Glucose + Alpha D-glucose | cytosol | 5.1.3.3 | - | -
prediction_R01786: ATP:alpha-D-glucose 6-phosphotransferase | <=> ATP + ADP + Alpha D-glucose + Alpha-D-glucose 6 phosphate | cytosol | 2.7.1.2 | - | -
prediction_R01665: ATP:dCMP phosphotransferase | <=> dCMP + ATP + dCDP + ADP | cytosol | 2.7.4.25 | - | -
prediction_R01768: hypoxanthine:NAD+ oxidoreductase | <=> Water + Hypoxanthine + Xanthine + NAD+ + NADH + H+ | cytosol | 1.17.1.4 | - | -
prediction_R02103: xanthine:NAD+ oxidoreductase | <=> Water + Xanthine + NAD+ + NADH + H+ + Urate C5H4N4O3 | cytosol | 1.17.1.4 | - | -
prediction_R02099: ATP:deoxyuridine 5'-phosphotransferase | <=> ATP [cytosol] + dUMP [cytosol] + ADP [cytosol] + Deoxyuridine [extracellular space] | several | 2.7.1.21 | - | -
prediction_R02156: quercetin:oxygen 2,3-oxidoreductase (decyclizing) | <=> CO + Oxygen + Quercetin + 2 Protocatechoylphloroglucinolcarboxylate | cytosol | 1.13.11.24 | - | -
prediction_R02163: NADH:ubiquinone oxidoreductase | <=> NAD+ + NADH + H+ + QH2 + Q | cytosol | 1.6.5.9 | - | -
prediction_R02240: ATP:1,2-diacylglycerol 3-phosphotransferase | <=> ATP + ADP + Diacylglycerol (homo sapiens) + Phosphatidate (E.coli) | cytosol | 2.7.1.107 | - | -
prediction_R02462: Hexadecanol:NAD+ oxidoreductase | <=> NAD+ + NADH + H+ + Hexadecanol + Hexadecanal C16H32O | cytosol | 1.1.1.192 | - | -
prediction_R02585: Protein-tyrosine-phosphate phosphohydrolase | <=> Water + Orthophosphate + Protein tyrosine phosphate + Protein tyrosine | cytosol | 3.1.3.48 | - | -
prediction_R02698: 4-hydroxyphenylacetate,NADH:oxygen oxidoreductase (3-hydroxylating) | <=> Water + NAD+ + NADH + Oxygen + H+ + 4 Hydroxyphenylacetic acid + 3-4-Dihydroxyphenylacetate | cytosol | 1.14.14.9 | - | -
prediction_R03299: 3-Hydroxyphenylacetate,NADH:oxygen oxidoreductase (3-hydroxylating) | <=> Water [cytosol] + NAD+ [cytosol] + NADH [cytosol] + Oxygen [cytosol] + H+ [cytosol] + 3-4-Dihydroxyphenylacetate [cytosol] + 3 Hydroxyphenylacetic acid C8H8O3 [extracellular space] | several | 1.14.14.9 | - | -
prediction_R02720: XTP pyrophosphohydrolase; | <=> Water [cytosol] + Pyrophosphate [cytosol] + XTP [cytosol] + Xanthosine 5'-phosphate [extracellular space] | several | 3.6.1.66 | - | -
prediction_R02805: P1,P4-Bis(5'-nucleosyl)-tetraphosphate nucleotidohydrolase | <=> Water [cytosol] + XTP [cytosol] + Xanthosine 5'-phosphate [extracellular space] + XppppX [cytosol] | several | 3.6.1.17 | - | -
prediction_R12589: xanthosine 5'-triphosphate phosphohydrolase | <=> Water + Orthophosphate + XTP + XDP | cytosol | 3.6.1.73 | - | -
prediction_R02918: L-Tyrosine:tRNA(Tyr) ligase (AMP-forming) | <=> Pyrophosphate [cytosol] + ATP [cytosol] + L-Tyrosine [extracellular space] + AMP C10H12N5O7P [extracellular space] + TRNA(Tyr) [cytosol] + L-Tyrosyl-tRNA(Tyr) [cytosol] | several | 6.1.1.1 | - | -
prediction_R02964: NADH:menaquinone oxidoreductase | <=> NAD+ + NADH + H+ + mql7 + Menaquinol | cytosol | 1.6.5.2 | - | -
prediction_R03180: 4-Guanidinobutanamide amidohydrolase | <=> Water + Ammonium + 4 Guanidinobutanamide + 4 Guanidinobutanoate | cytosol | 3.5.1.4 | - | -
prediction_R03313: L-glutamate-5-semialdehyde:NADP+ 5-oxidoreductase (phosphorylating) | <=> NADPH + L-Glutamate 5-semialdehyde + NADP+ + H+ + L-Glutamyl + Orthophosphate | cytosol | 1.2.1.41 | - | -
prediction_R03508: 1-(2-Carboxyphenylamino)-1-deoxy-D-ribulose-5-phosphate carboxy-lyase(cyclizing) | <=> Water + CO2 + 1-(2-Carboxyphenylamino)-1'-deoxy-D-ribulose + Indoleglycerol | cytosol | 4.1.1.48 | - | -
prediction_R03531: 2'-deoxyinosine-5'-triphosphate pyrophosphohydrolase; | <=> Water [cytosol] + Pyrophosphate [cytosol] + DITP(4-) [extracellular space] + DIMP C10H12N4O7P [cytosol] | several | 3.6.1.66 | - | -
prediction_R03595: ATP:selenide, water phosphotransferase | <=> Water [cytosol] + Hydrogen selenide [cytosol] + ATP [cytosol] + Orthophosphate [cytosol] + AMP C10H12N5O7P [extracellular space] + Selenophosphate [cytosol] | several | 2.7.9.3 | - | -
prediction_R03632: ATP:protamine O-phosphotransferase | <=> ATP + ADP + Protamine + O-Phosphoprotamine | cytosol | 2.7.11.1 | - | -
prediction_R03643: NADH:(quinone-acceptor) oxidoreductase | <=> NAD+ + NADH + H+ + Vitamin K + Reduced Vitamin K | cytosol | 1.6.5.2 | - | -
prediction_R03646: L-Arginine:tRNA(Arg) ligase (AMP-forming) | <=> Pyrophosphate [cytosol] + ATP [cytosol] + L-Arginine [cytosol] + AMP C10H12N5O7P [extracellular space] + TRNA(Arg) [cytosol] + L-Arginyl-tRNA(Arg) [cytosol] | several | 6.1.1.19 | - | -
prediction_R03655: L-Histidine:tRNA(His) ligase (AMP-forming) | <=> L-Histidine [cytosol] + Pyrophosphate [cytosol] + ATP [cytosol] + AMP C10H12N5O7P [extracellular space] + TRNA(His) [cytosol] + L-Histidyl-tRNA(His) [cytosol] | several | 6.1.1.21 | - | -
prediction_R03656: L-Isoleucine:tRNA(Ile) ligase (AMP-forming) | <=> Pyrophosphate [cytosol] + ATP [cytosol] + L-Isoleucine [extracellular space] + AMP C10H12N5O7P [extracellular space] + TRNA(Ile) [cytosol] + L-Isoleucyl-tRNA(Ile) [cytosol] | several | 6.1.1.5 | - | -
prediction_R03657: L-Leucine:tRNA(Leu) ligase (AMP-forming) | <=> L-Leucine [cytosol] + Pyrophosphate [cytosol] + ATP [cytosol] + AMP C10H12N5O7P [extracellular space] + TRNA(Leu) [cytosol] + L-Leucyl-tRNA(Leu) [cytosol] | several | 6.1.1.4 | - | -
prediction_R03660: L-Phenylalanine:tRNA(Ala) ligase (AMP-forming) | <=> Pyrophosphate [cytosol] + L-Phenylalanine [cytosol] + ATP [cytosol] + AMP C10H12N5O7P [extracellular space] + TRNA(Phe) [cytosol] + L-Phenylalanyl-tRNA(Phe) [cytosol] | several | 6.1.1.20 | - | -
prediction_R03661: L-proline:tRNA(Pro) ligase (AMP-forming) | <=> Pyrophosphate [cytosol] + ATP [cytosol] + L-Proline [extracellular space] + AMP C10H12N5O7P [extracellular space] + TRNA(Pro) [cytosol] + L-Prolyl-tRNA(Pro) [cytosol] | several | 6.1.1.15 | - | -
prediction_R03663: L-Threonine:tRNA(Thr) ligase (AMP-forming) | <=> Pyrophosphate [cytosol] + L-Threonine [cytosol] + ATP [cytosol] + AMP C10H12N5O7P [extracellular space] + TRNA(Thr) [cytosol] + L-Threonyl-tRNA(Thr) [cytosol] | several | 6.1.1.3 | - | -
prediction_R03664: L-Tryptophan -tRNA(Trp) ligase (AMP-forming) | <=> Pyrophosphate [cytosol] + ATP [cytosol] + L-Tryptophan [extracellular space] + AMP C10H12N5O7P [extracellular space] + TRNA(Trp) [cytosol] + L-Tryptophanyl-tRNA(Trp) [cytosol] | several | 6.1.1.2 | - | -
prediction_R03665: L-Valine:tRNAVal ligase (AMP-forming) | <=> Pyrophosphate [cytosol] + ATP [cytosol] + L-Valine [extracellular space] + AMP C10H12N5O7P [extracellular space] + TRNA(Val) [cytosol] + L-Valyl-tRNA(Val) [cytosol] | several | 6.1.1.9 | - | -
prediction_R03816: NADH:phylloquinone oxidoreductase | <=> NAD+ + NADH + H+ + Phylloquinone + Phytonadiol | cytosol | 1.6.5.2 | - | -
prediction_R03966 | <=> 2-Hydroxymuconate + gamma-Oxalocrotonate | cytosol | 5.3.2.6 | - | -
prediction_R04273: Peptidylproline cis-trans-isomerase | <=> Peptidylproline (omega=180) + Peptidylproline (omega=0) | cytosol | 5.2.1.8 | - | -
prediction_R04314: DNA-6-O-methylguanine:protein-L-cysteine S-methyltransferase | <=> DNA containing 6-O-methylguanine + Protein L-cysteine + Protein S-methyl-L-cysteine + DNA containing guanine | cytosol | 2.1.1.63 | - | -
prediction_R04420: 5-methylthio-5-deoxy-D-ribose-1-phosphate ketol-isomerase | <=> S-Methyl-5-thio-D-ribose + S-Methyl-5-thio-D-ribulose-1-phosphate | cytosol | 5.3.1.23 | - | -
prediction_R05389: 2-Hydroxy-5-methyl-cis,cis-muconate 2-Oxo-5-methyl-cis-muconate isomerase | <=> 2-Hydroxy-5-methyl-cis,cis-muconate + 2-oxo-5-methyl-cis-muconate | cytosol | 5.3.2.6 | - | -
prediction_R05551 | <=> Water + Ammonium + Acrylic acid + Acrylamide | cytosol | 3.5.1.4 | - | -
prediction_R05688: 1-Deoxy-D-xylulose-5-phosphate isomeroreductase | <=> 2-C-Methyl-D-erythritol + 1-Deoxy-D-xylulose + NADPH + NADP+ + H+ | cytosol | 1.1.1.267 | - | -
prediction_R05782: N-carbamoyl-L-amino acid amidohydrolase | <=> Water + Ammonium + CO2 + N-Carbamoyl-L-amino acid + L-Amino acid | cytosol | 3.5.1.87 | - | -
prediction_R05789: (R)-2-phospho-3-sulfolactate phosphohydrolase | <=> Water + Orthophosphate + (2R)-Phosphosulfolactate + (2R)-3-Sulfolactate | cytosol | 3.1.3.71 | - | -
prediction_R06132 | <=> Ammonium + alpha-Amino acid + 2,3-Ene acid | cytosol | 4.3.1.7 | - | -
prediction_R06180 | <=> NAD+ [cytosol] + NADH [cytosol] + H+ [cytosol] + L-tartrate [extracellular space] + Oxaloglycolate [cytosol] | several | 1.1.1.93 | - | -
prediction_R07358: NADH:quinone oxidoreductase | <=> NAD+ + NADH + H+ + C15602 + Reduced quinone | cytosol | 1.6.5.2 | - | -
prediction_R07358_2: NADH:quinone oxidoreductase | <=> NAD+ + NADH + H+ + C15602 + Reduced quinone | cytosol | 1.6.5.9 | - | -
prediction_R07359: NADPH:quinone oxidoreductase | <=> NADPH + NADP+ + H+ + C15602 + Reduced quinone | cytosol | 1.6.5.2 | - | -
prediction_R07393: 2,3-diketo-5-methylthiopentyl-1-phosphate keto---enol-isomerase | <=> 2-Hydroxy-3-keto-5-methylthiopentenyl-1-phosphate + 2,3-Diketo-5-methylthiopentyl-1-phosphate | cytosol | 5.3.2.5 | - | -
prediction_R08034 | <=> 2,4-Diamino-6-nitrotoluene + 2,4-Diamino-6-hydroxylaminotoluene | cytosol | 1.12.99.6 | - | -
prediction_R08233: ATP:5-fluorodeoxyuridine 5'-phosphotransferase | <=> ATP + ADP + Floxuridine + 5-Fluorodeoxyuridine monophosphate | cytosol | 2.7.1.21 | - | -
prediction_R08243: inosine triphosphate pyrophosphatase | <=> Water + Pyrophosphate + 6-Thioinosine-5'-triphosphate + 6-Thioinosine-5'-monophosphate | cytosol | 3.6.1.66 | - | -
prediction_R08247: D-ribose pyranase | <=> Ribose + beta-D-Ribofuranose | cytosol | 5.4.99.62 | - | -
prediction_R09279: 4-hydroxybutanoate:CoA ligase (AMP-forming) | <=> Pyrophosphate [cytosol] + ATP [cytosol] + AMP C10H12N5O7P [extracellular space] + Coenzyme A [extracellular space] + Gamma-hydroxybutyrate [cytosol] + 4-Hydroxybutanoyl-CoA [cytosol] | several | 6.2.1.40 | - | -
prediction_R09520: FADH2:NADP+ oxidoreductase | <=> FAD + NADPH + FADH2 + NADP+ + H+ | cytosol | 1.5.1.45 | - | -
prediction_R09748: FADH2:NAD+ oxidoreductase | <=> FAD + NAD+ + NADH + FADH2 + H+ | cytosol | 1.5.1.45 | - | -
prediction_R09796: (R)-lactate hydro-lyase | <=> Water [cytosol] + C00080 [extracellular space] + Methylglyoxal [extracellular space] | several | 4.2.1.130 | - | -
prediction_R09954: scyllo-inositol:NADP+ oxidoreductase | <=> NADPH + NADP+ + H+ + scyllo-Inositol + 2-Inosose | cytosol | 1.1.1.371 | - | -
prediction_R10221: 6-phospho-D-gluconate:NAD+ 2-oxidoreductase (decarboxylating) | <=> CO2 + D-Ribulose 5-phosphate + 6-Phospho-D-gluconate + NAD+ + NADH + H+ | cytosol | 1.1.1.343 | - | -
prediction_R10267: (6S)-6beta-hydroxy-1,4,5,6-tetrahydronicotinamide-adenine-dinucleotide hydro-lyase (ADP-hydrolysing; NADH-forming) | <=> NADH [cytosol] + ADP [cytosol] + Orthophosphate [cytosol] + AMP C10H12N5O7P [extracellular space] + (6S)-6-beta-Hydroxy-1,4,5,6-tetrahydronicotinamide-adenine dinucleotide [cytosol] | several | 4.2.1.136 | - | -
prediction_R10268: (6S)-6beta-hydroxy-1,4,5,6-tetrahydronicotinamide-adenine-dinucleotide-phosphate hydro-lyase (ADP-hydrolysing; NADPH-forming) | <=> NADPH [cytosol] + ADP [cytosol] + Orthophosphate [cytosol] + AMP C10H12N5O7P [extracellular space] + (6S)-6-beta-Hydroxy-1,4,5,6-tetrahydronicotinamide-adenine dinucleotide 2'-phosphate [cytosol] | several | 4.2.1.136 | - | -
prediction_R10613: FAD:protein riboflavin-5'-phosphate transferase | <=> FAD [cytosol] + AMP C10H12N5O7P [extracellular space] + [Protein]-L-threonine [cytosol] + [Protein]-FMN-L-Threonine [cytosol] | several | 2.7.1.180 | - | -
prediction_R10819: L-rhamnopyranose 1-epimerase | <=> alpha-L-Rhamnose + beta-L-Rhamnose | cytosol | 5.1.3.32 | - | -
prediction_R11029 | <=> 2'-Deoxy-5-hydroxymethylcytidine-5'-triphosphate + C21031 | cytosol | 2.7.7.7 | - | -
prediction_R11090: ATP:[protein]-L-arginine N(omega)-phosphotransferase | <=> ATP + ADP + L-Arginyl-protein + C21101 | cytosol | 2.7.14.1 | - | -
prediction_R11098: 2-iminobutanoate aminohydrolase | <=> Water [cytosol] + Ammonium [cytosol] + C20905 [cytosol] + 2-Oxobutanoate [extracellular space] | several | 3.5.99.10 | - | -
prediction_R12345: cyclic bis(3'->5')diadenylate 3'-adenylylhydrolase | <=> Water + 3',3'-c-di-AMP + C22092 | cytosol | 3.1.4.59 | - | -